Glycolysis / Gluconeogenesis - Acinetobacter sp. NCu2D-2
KEGG pathway aciu00010
Organism: Acinetobacter sp. NCu2D-2 (Prokaryotes > Bacteria > other Gammaproteobacteria > Acinetobacter)
Projected from a reference pathway through KEGG orthologs, so not all of it need apply to this organism.
Class: Metabolism > Carbohydrate metabolism

Glycolysis is the process of converting glucose into pyruvate and generating small amounts of ATP (energy) and NADH (reducing power). It is a central pathway that produces important precursor metabolites: six-carbon compounds of glucose-6P and fructose-6P and three-carbon compounds of glycerone-P, glyceraldehyde-3P, glycerate-3P, phosphoenolpyruvate, and pyruvate. Acetyl-CoA, another important precursor metabolite, is produced by oxidative decarboxylation of pyruvate. When the enzyme genes of this pathway are examined in completely sequenced genomes, the reaction steps of three-carbon compounds from glycerone-P to pyruvate form a conserved core module, which is found in almost all organisms and which sometimes contains operon structures in bacterial genomes. Gluconeogenesis is a synthesis pathway of glucose from noncarbohydrate precursors. It is essentially a reversal of glycolysis with minor variations of alternative paths.

Gluconeogenesis, oxaloacetate => fructose-6P (module M00003, complete in this genome)
Step 1: Oxaloacetate => Phosphoenolpyruvate. GTP + Oxaloacetate <=> GDP + Phosphoenolpyruvate + CO2 (R00431, EC 4.1.1.32). Catalysed by phosphoenolpyruvate carboxykinase (GTP): A3K93_03610. Alternatively: ITP + Oxaloacetate <=> IDP + Phosphoenolpyruvate + CO2 (R00726, EC 4.1.1.32). Catalysed by phosphoenolpyruvate carboxykinase (GTP): A3K93_03610.
Step 2: Phosphoenolpyruvate <=> 2-Phospho-D-glycerate. 2-Phospho-D-glycerate <=> Phosphoenolpyruvate + H2O (R00658, EC 4.2.1.11). Catalysed by enolase 1/2/3: A3K93_06490.
Step 3: 2-Phospho-D-glycerate <=> 3-Phospho-D-glycerate (R01518, EC 5.4.2.12). Catalysed by 2,3-bisphosphoglycerate-independent phosphoglycerate mutase: A3K93_11625.
Step 4: 3-Phospho-D-glycerate <=> 3-Phospho-D-glyceroyl phosphate. ATP + 3-Phospho-D-glycerate <=> ADP + 3-Phospho-D-glyceroyl phosphate (R01512, EC 2.7.2.3). Catalysed by phosphoglycerate kinase: A3K93_05410.
Step 5: 3-Phospho-D-glyceroyl phosphate <=> D-Glyceraldehyde 3-phosphate. D-Glyceraldehyde 3-phosphate + Orthophosphate + NAD+ <=> 3-Phospho-D-glyceroyl phosphate + NADH + H+ (R01061, EC 1.2.1.12). Catalysed by glyceraldehyde 3-phosphate dehydrogenase (phosphorylating): A3K93_07545, A3K93_04235.
Step 6: D-Glyceraldehyde 3-phosphate <=> Glycerone phosphate (R01015, EC 5.3.1.1). Catalysed by triosephosphate isomerase (TIM): A3K93_11415.
Step 7: Glycerone phosphate + D-Glyceraldehyde 3-phosphate <=> D-Fructose 1,6-bisphosphate. D-Fructose 1,6-bisphosphate <=> Glycerone phosphate + D-Glyceraldehyde 3-phosphate (R01068, EC 4.1.2.13). Catalysed by fructose-bisphosphate aldolase, class II: A3K93_05420.
Step 8: D-Fructose 1,6-bisphosphate => D-Fructose 6-phosphate. D-Fructose 1,6-bisphosphate + H2O <=> D-Fructose 6-phosphate + Orthophosphate (R00762, EC 3.1.3.11). Catalysed by fructose-1,6-bisphosphatase I: A3K93_08175.

Pyruvate oxidation, pyruvate => acetyl-CoA (module M00307, complete in this genome)
Step 1: Pyruvate + Thiamin diphosphate => 2-(alpha-Hydroxyethyl)thiamine diphosphate. Pyruvate + Thiamin diphosphate <=> 2-(alpha-Hydroxyethyl)thiamine diphosphate + CO2 (R00014, EC 1.2.4.1). Catalysed by pyruvate dehydrogenase E1 component: A3K93_00165.
Step 2: 2-(alpha-Hydroxyethyl)thiamine diphosphate + Enzyme N6-(lipoyl)lysine <=> [Dihydrolipoyllysine-residue acetyltransferase] S-acetyldihydrolipoyllysine + Thiamin diphosphate (R03270, EC 1.2.4.1). Catalysed by pyruvate dehydrogenase E1 component: A3K93_00165.
Step 3: [Dihydrolipoyllysine-residue acetyltransferase] S-acetyldihydrolipoyllysine <=> Acetyl-CoA + Enzyme N6-(dihydrolipoyl)lysine. Acetyl-CoA + Enzyme N6-(dihydrolipoyl)lysine <=> CoA + [Dihydrolipoyllysine-residue acetyltransferase] S-acetyldihydrolipoyllysine (R02569, EC 2.3.1.12). Catalysed by pyruvate dehydrogenase E2 component (dihydrolipoyllysine-residue acetyltransferase): A3K93_00170.
  Alternative to steps 1-3: Pyruvate => Acetyl-CoA. Pyruvate + CoA + NAD+ <=> Acetyl-CoA + CO2 + NADH + H+ (R00209, EC 1.2.1.104). Catalysed by pyruvate dehydrogenase E1 component: A3K93_00165; dihydrolipoyl dehydrogenase: A3K93_10160, A3K93_03515; pyruvate dehydrogenase E2 component (dihydrolipoyllysine-residue acetyltransferase): A3K93_00170.
Step 4: Enzyme N6-(dihydrolipoyl)lysine <=> Enzyme N6-(lipoyl)lysine. Enzyme N6-(dihydrolipoyl)lysine + NAD+ <=> Enzyme N6-(lipoyl)lysine + NADH + H+ (R07618, EC 1.8.1.4). Catalysed by dihydrolipoyl dehydrogenase: A3K93_10160, A3K93_03515.

Further reactions
  alpha-D-Glucose 6-phosphate <=> D-Fructose 6-phosphate (R13199, EC 5.3.1.9). Catalysed by glucose-6-phosphate isomerase: A3K93_12195.
  alpha-D-Glucose 6-phosphate <=> beta-D-Glucose 6-phosphate (R02739, EC 5.3.1.9). Catalysed by glucose-6-phosphate isomerase: A3K93_12195.
  alpha-D-Glucose 6-phosphate <=> beta-D-Fructose 6-phosphate (R02740, EC 5.3.1.9). Catalysed by glucose-6-phosphate isomerase: A3K93_12195.
  Pyruvate <=> Phosphoenolpyruvate. ATP + Pyruvate + H2O <=> AMP + Phosphoenolpyruvate + Orthophosphate (R00199, EC 2.7.9.2). Catalysed by pyruvate, water dikinase: A3K93_06750.
  Acetate => Acetyl-CoA. ATP + Acetate + CoA <=> AMP + Diphosphate + Acetyl-CoA (R00235, EC 6.2.1.1). Catalysed by acetyl-CoA synthetase: A3K93_00265.
  Acetaldehyde <=> Acetate. Acetaldehyde + NADP+ + H2O <=> Acetate + NADPH + H+ (R00711, EC 1.2.1.-). Catalysed by aldehyde dehydrogenase: A3K93_12120.
  Ethanol <=> Acetaldehyde. Ethanol + NADP+ <=> Acetaldehyde + NADPH + H+ (R00746, EC 1.1.1.2). Catalysed by alcohol/geraniol dehydrogenase (NADP+): A3K93_12425.
  Ethanol <=> Acetaldehyde. Ethanol + NAD+ <=> Acetaldehyde + NADH + H+ (R00754, EC 1.1.1.1). Catalysed by alcohol dehydrogenase: A3K93_06865, A3K93_08805; S-(hydroxymethyl)glutathione dehydrogenase / alcohol dehydrogenase: A3K93_06125.
  D-Glucose 1-phosphate <=> alpha-D-Glucose 6-phosphate (R00959, EC 5.4.2.2). Catalysed by phosphomannomutase / phosphoglucomutase: A3K93_02690.

Modules complete in this genome
  Gluconeogenesis, oxaloacetate => fructose-6P (M00003)
  Pyruvate oxidation, pyruvate => acetyl-CoA (M00307)
